Cardiolipin Biosynthesis CL(10:0/22:0/24:0/24:0) (SMP0179114)

Organism: Homo sapiens
Category: Metabolite Pathway / Metabolic

Description:
Cardiolipin (CL) is an important component of the inner mitochondrial membrane where it constitutes about 20% of the total lipid composition. It is essential for the optimal function of numerous enzymes that are involved in mitochondrial energy metabolism (Wikipedia). Cardiolipin biosynthesis occurs mainly in the mitochondria, but there also exists an alternative synthesis route for CDP-diacylglycerol that takes place in the endoplasmic reticulum. This second route may supplement this pathway. All membrane-localized enzymes are coloured dark green in the image. First, dihydroxyacetone phosphate (or glycerone phosphate) from glycolysis is used by the cytosolic enzyme glycerol-3-phosphate dehydrogenase [NAD(+)] to synthesize sn-glycerol 3-phosphate. Second, the mitochondrial outer membrane enzyme glycerol-3-phosphate acyltransferase esterifies an acyl-group to the sn-1 position of sn-glycerol 3-phosphate to form 1-acyl-sn-glycerol 3-phosphate (lysophosphatidic acid or LPA). Third, the enzyme 1-acyl-sn-glycerol-3-phosphate acyltransferase converts LPA into phosphatidic acid (PA or 1,2-diacyl-sn-glycerol 3-phosphate) by esterifying an acyl-group to the sn-2 position of the glycerol backbone. PA is then transferred to the inner mitochondrial membrane to continue cardiolipin synthesis. Fourth, magnesium-dependent phosphatidate cytidylyltransferase catalyzes the conversion of PA into CDP-diacylglycerol. Fifth, CDP-diacylglycerol--glycerol-3-phosphate 3-phosphatidyltransferase synthesizes phosphatidylglycerophosphate (PGP). Sixth, phosphatidylglycerophosphatase and protein-tyrosine phosphatase dephosphorylates PGP to form phosphatidylglycerol (PG). Last, cardiolipin synthase catalyzes the synthesis of cardiolipin by transferring a phosphatidyl group from a second CDP-diacylglycerol to PG. It requires a divalent metal cation cofactor.

References:
PMID 16678169, PMID 21173190, PMID 22409430, PMID 16460752, PMID 24549054, PMID 7772607, PMID 14702039, PMID 17974005